Exchange and demand reactions in an organism or community that the file does not name
Subsystem of GCF_022845735.1 (pascalaldo/bigg_models_data), a genome-scale metabolic model of an organism or community that the file does not name. It holds 5 reactions.

Boundary reactions, extracellular space, both ways: 5-Dehydro-D-gluconate; Propanoyl phosphate.
Boundary reactions, cytosol, leaves the system: 5'-deoxyribose; 5-Methylthio-5-deoxy-D-ribulose 1-phosphate; Siroheme.